# Cardiolipin Biosynthesis CL(i-12:0/a-21:0/i-16:0/a-21:0) (SMP0050597, PW051505)

Organism: Homo sapiens
Category: Disease

## Description
Cardiolipin (CL) is an important component of the inner mitochondrial membrane where it constitutes about 20% of the total lipid composition. It is essential for the optimal function of numerous enzymes that are involved in mitochondrial energy metabolism. (Wikipedia) Cardiolipin biosynthesis occurs mainly in the mitochondria, but there also exists an alternative synthesis route for CDP-diacylglycerol that takes place in the endoplasmic reticulum. This second route may supplement this pathway. All membrane-localized enzymes are coloured dark green in the image. First, dihydroxyacetone phosphate (or glycerone phosphate) from glycolysis is used by the cytosolic enzyme glycerol-3-phosphate dehydrogenase [NAD(+)] to synthesize sn-glycerol 3-phosphate. Second, the mitochondrial outer membrane enzyme glycerol-3-phosphate acyltransferase esterifies an acyl-group to the sn-1 position of sn-glycerol 3-phosphate to form 1-acyl-sn-glycerol 3-phosphate (lysophosphatidic acid or LPA). Third, the enzyme 1-acyl-sn-glycerol-3-phosphate acyltransferase converts LPA into phosphatidic acid (PA or 1,2-diacyl-sn-glycerol 3-phosphate) by esterifying an acyl-group to the sn-2 position of the glycerol backbone. PA is then transferred to the inner mitochondrial membrane to continue cardiolipin synthesis. Fourth, magnesium-dependent phosphatidate cytidylyltransferase catalyzes the conversion of PA into CDP-diacylglycerol. Fifth, CDP-diacylglycerol--glycerol-3-phosphate 3-phosphatidyltransferase synthesizes phosphatidylglycerophosphate (PGP). Sixth, phosphatidylglycerophosphatase and protein-tyrosine phosphatase dephosphorylates PGP to form phosphatidylglycerol (PG). Last, cardiolipin synthase catalyzes the synthesis of cardiolipin by transferring a phosphatidyl group from a second CDP-diacylglycerol to PG. It requires a divalent metal cation cofactor. Newly synthesized cardiolipins undergo remodeling, a process carried out by the enzyme tafazzin. A mutated tafazzin gene disrupts this post-synthetic remodeling and causes Barth syndrome (BTHS), an X-linked human disease (PMID: 16973164). BTHS patients seem to lack acyl specificity and consequently, many potential cardiolipin species can exist (PMID: 16226238).

## Reactions and transport
1. NADH + Dihydroxyacetone phosphate + Hydrogen Ion => NAD + Glycerol 3-phosphate; catalysed by Glycerol-3-phosphate dehydrogenase [NAD(+)], cytoplasmic (GPD1)
2. Isododecanoyl-CoA + Glycerol 3-phosphate => Coenzyme A + LPA(i-12:0/0:0); catalysed by Glycerol-3-phosphate acyltransferase 1, mitochondrial (GPAM)
3. LPA(i-12:0/0:0) + Anteisoheneicosanoyl-CoA => Coenzyme A + PA(i-12:0/a-21:0); catalysed by 1-acyl-sn-glycerol-3-phosphate acyltransferase epsilon (AGPAT5)
4. Cytidine triphosphate + PA(i-12:0/a-21:0) => CDP-DG(i-12:0/a-21:0) + Pyrophosphate; catalysed by Phosphatidate cytidylyltransferase 2 (CDS2); EC 2.7.7.41
5. CDP-DG(i-12:0/a-21:0) + Glycerol 3-phosphate => Cytidine monophosphate + PGP(i-12:0/a-21:0); catalysed by CDP-diacylglycerol--glycerol-3-phosphate 3-phosphatidyltransferase, mitochondrial (PGS1); EC 2.7.8.5
6. Water + PGP(i-12:0/a-21:0) => Phosphate + PG(i-12:0/a-21:0); catalysed by Phosphatidylglycerophosphatase and protein-tyrosine phosphatase 1 (PTPMT1)
7. CDP-DG(i-16:0/a-21:0) + PG(i-12:0/a-21:0) => Cytidine monophosphate + CL(i-12:0/a-21:0/i-16:0/a-21:0); catalysed by Cardiolipin synthase (CRLS1)

## Linked pathways
Glycolysis via Dihydroxyacetone phosphate

## Proteins
Phosphatidate cytidylyltransferase 2 (CDS2, O95674); Cardiolipin synthase (CRLS1, Q9UJA2); CDP-diacylglycerol--glycerol-3-phosphate 3-phosphatidyltransferase, mitochondrial (PGS1, Q32NB8); Glycerol-3-phosphate acyltransferase 1, mitochondrial (GPAM, Q9HCL2); Glycerol-3-phosphate dehydrogenase [NAD(+)], cytoplasmic (GPD1, P21695); Phosphatidylglycerophosphatase and protein-tyrosine phosphatase 1 (PTPMT1, Q8WUK0); 1-acyl-sn-glycerol-3-phosphate acyltransferase epsilon (AGPAT5, Q9NUQ2)

## Metabolites
Anteisoheneicosanoyl-CoA; CDP-DG(i-12:0/a-21:0); CDP-DG(i-16:0/a-21:0); CL(i-12:0/a-21:0/i-16:0/a-21:0); Coenzyme A; Cytidine monophosphate; Cytidine triphosphate; Dihydroxyacetone phosphate; Glycerol 3-phosphate; Hydrogen Ion; Isododecanoyl-CoA; LPA(i-12:0/0:0); NAD; NADH; PA(i-12:0/a-21:0); PG(i-12:0/a-21:0); PGP(i-12:0/a-21:0); Phosphate; Pyrophosphate; Water

## References
PMID 16678169, PMID 21173190, PMID 22409430, PMID 18238778, PMID 16460752, PMID 24549054, PMID 7772607, PMID 14702039, PMID 17974005